One subsystem of Clostridium_innocuum_HFG2 (aitorres2/Analysis-of-Metabolic-Interactions-in-a-Synthetic-Consortium-Including-Butyrogenic-Gut-Microbes), a genome-scale metabolic model of [Clostridium] innocuum: 15 reactions and 5 genes.

reaction | equation | compartment | EC | gene rule | PMID
D-Ribose 1,5-phosphomutase | Ribose 1-phosphate ⇌ ribose-5-phosphate | cytosol | 5.4.2.7, 2.7.5.6 | contig_30_46077_47261 or contig_59_44073_42568 | -
ATP:beta-D-glucose 6-phosphotransferase | beta-D-Glucose + ATP → H+ + ADP + beta-D-Glucose 6-phosphate | cytosol | 2.7.1.1, 2.7.1.2 | - | -
alpha-D-glucose 1,6-phosphomutase | Glucose-1-phosphate ⇌ beta-D-Glucose 6-phosphate | cytosol | 5.4.2.2, 2.7.5.1 | contig_59_44073_42568 | -
alpha-D-Hexose 1-phosphate 1,6-phosphomutase | alpha-D-Hexose 1-phosphate ⇌ alpha-D-Hexose 6-phosphate | cytosol | 5.4.2.2, 2.7.5.1 | contig_59_44073_42568 | -
1,4-alpha-D-Glucan:orthophosphate alpha-D-glucosyltransferase | Phosphate + Starch → Glucose-1-phosphate + Amylose | cytosol | 2.4.1.1 | contig_59_17743_15386 or contig_9_135836_133590 | -
alpha-D-Glucose 1-phosphate 1,6-phosphomutase | Glucose-1-phosphate ⇌ D-glucose-6-phosphate | cytosol | 5.4.2.2, 2.7.5.1 | contig_59_44073_42568 | -
glycogen phosphorylase | Phosphate + branching glycogen ⇌ Glucose-1-phosphate + glycogen(n-1)branch | cytosol | 2.4.1.1 | contig_59_17743_15386 or contig_9_135836_133590 | -
Amylomaltase (maltotriose) | Maltose + Amylotriose ⇌ D-Glucose + Maltotetraose | cytosol | 2.4.1.25, 2.4.1.3 | contig_9_133578_132178 | -
ATP:D-glucose 6-phosphotransferase | D-Glucose + ATP → H+ + ADP + D-glucose-6-phosphate | cytosol | 2.7.1.1, 2.7.1.2 | - | -
Amylomaltase (maltotetraose) | Maltose + Maltotetraose ⇌ D-Glucose + Maltopentaose | cytosol | 2.4.1.25, 2.4.1.3 | contig_9_133578_132178 | -
Amylomaltase (maltopentaose) | Maltose + Maltopentaose ⇌ D-Glucose + Maltohexaose | cytosol | 2.4.1.25, 2.4.1.3 | contig_9_133578_132178 | -
Amylomaltase (maltohexaose) | Maltose + Maltohexaose ⇌ D-Glucose + Maltoheptaose | cytosol | 2.4.1.25, 2.4.1.3 | contig_9_133578_132178 | -
D-Ribose 1,5-phosphomutase | Ribose 1-phosphate ⇌ alpha-D-Ribose 5-phosphate | cytosol | 5.4.2.7, 2.7.5.6 | contig_30_46077_47261 or contig_59_44073_42568 | -
ATP:alpha-D-glucose 6-phosphotransferase | ATP + ALPHA-D-GLUCOSE → H+ + ADP + 6-O-phosphonato-alpha-D-glucopyranose | cytosol | 2.7.1.1, 2.7.1.2 | - | -
R06185 | Phosphate + Dextrin → Glucose-1-phosphate + Amylose | cytosol | 2.4.1.1 | contig_59_17743_15386 or contig_9_135836_133590 | -

Subsystem: glycogen degradation II